Generated by homology with MetaCyc database (JunGeng/Microbiota-D3): UDP-N-acetylmuramoyl-pentapeptide biosynthesis III (meso-diaminopimelate containing)
Organism: Streptococcus thermophilus JIM 8232
4 reactions and 5 genes.

reaction | equation | compartment | EC | gene rule | PMID
D-alanine-D-alanine ligase;D-alaninemdashD-alanine ligase;D-alanine--D-alanine ligase;D-alanine:D-alanine ligase | ATP + 2 D-alanine → ADP + D-alanyl-D-alanine + H+ + phosphate | system | 6.3.2.4 | WP_014621882.1 | -
UDP-N-acetylglucosamine 1-carboxyvinyltransferase;UDP-N-acetylglucosamine enolpyruvyl transferase | phosphoenolpyruvate + UDP-N-acetyl-alpha-D-glucosamine → phosphate + UDP-N-acetyl-alpha-D-glucosamine-enolpyruvate | system | 2.5.1.7 | WP_014608612.1 or WP_014621667.1 | -
UDP-N-acetylenolpyruvylglucosamine reductase;UDP-N-acetylenolpyruvoylglucosamine reductase | NADPH + H+ + UDP-N-acetyl-alpha-D-glucosamine-enolpyruvate → NADP+ + UDP-N-acetyl-alpha-D-muramate | system | 1.3.1.98 | WP_014608604.1 | -
UDP-N-acetylmuramatemdashL-alanine ligase;UDP-N-acetylmuramate--L-alanine ligase;UDP-N-acetylmuramoyl--L-alanine ligase | ATP + L-alanine + UDP-N-acetyl-alpha-D-muramate → ADP + UDP-N-acetyl-alpha-D-muramoyl-L-alanine + H+ + phosphate | system | 6.3.2.8 | WP_014607936.1 | -

Genes: WP_014621882.1, WP_014608604.1, WP_014608612.1, WP_014621667.1, WP_014607936.1